Enterococcus faecalis (RamanLab/Metabolic-Modelling-of-the-ISS-Microbiome): Pyrimidine metabolism
Organism: Enterococcus faecalis
65 reactions and 38 genes.
The model file names no subsystems; reactions are grouped by the subsystem or pathway that their identifiers have in BiGG, VMH, KEGG or MetaCyc, so a group may be only a fragment of its pathway.

reaction | equation | compartment | EC | gene rule | PMID
rxn00364_c0: ATP:CMP phosphotransferase | ATP + CMP + H+ <-> ADP + CDP | cytosol | 2.7.4.25, 2.7.4.14 | EA81_RS05745 | -
rxn06076_c0: 2'-Deoxycytidine diphosphate:oxidized-thioredoxin 2'-oxidoreductase | CDP + trdrd -> H2O + dCDP + trdox | cytosol | 1.17.4.1 | EA81_RS00905 and EA81_RS05470 and EA81_RS00910 and EA81_RS00915 | -
rxn01673_c0: ATP:dCDP phosphotransferase | ATP + dCDP <-> ADP + dCTP | cytosol | 2.7.4.6 | EA81_RS03120 | -
rxn01705_c0: dCTP:cytidine 5'-phosphotransferase | dCTP + Cytidine <-> CMP + H+ + dCDP | cytosol | 2.7.1.48 | EA81_RS01965 | -
rxn01219_c0: ATP:dCMP phosphotransferase | ATP + H+ + dCMP <-> ADP + dCDP | cytosol | 2.7.4.25, 2.7.4.14 | EA81_RS05745 | -
rxn01674_c0: dCTP:uridine 5'-phosphotransferase | Uridine + dCTP <-> H+ + UMP + dCDP | cytosol | 2.7.1.48 | EA81_RS01965 | -
rxn01129_c0: dATP:uridine 5'-phosphotransferase | dATP + Uridine <-> H+ + UMP + dADP | cytosol | 2.7.1.48 | EA81_RS01965 | -
rxn00708_c0: Uridine 5'-monophosphate phosphohydrolase | H2O + UMP -> Phosphate + Uridine | cytosol | 3.1.3.5 | EA81_RS12790 | -
rxn01516_c0: dTTP:uridine 5'-phosphotransferase | Uridine + TTP -> H+ + UMP + dTDP | cytosol | 2.7.1.48 | EA81_RS01965 | -
rxn01370_c0: dGTP:uridine 5'-phosphotransferase | dGTP + Uridine <-> H+ + UMP + dGDP | cytosol | 2.7.1.48 | EA81_RS01965 | -
rxn00119_c0: ATP:UMP phosphotransferase | ATP + H+ + UMP <-> ADP + UDP | cytosol | 2.7.4.14, 2.7.4.22, 2.7.4.4 | EA81_RS08465 | -
rxn01679_c0: dUTP:uridine 5'-phosphotransferase | Uridine + dUTP <-> H+ + UMP + dUDP | cytosol | 2.7.1.48 | EA81_RS01965 | -
rxn00715_c0: ITP:uridine 5'-phosphotransferase | ITP + Uridine <-> H+ + IDP + UMP | cytosol | 2.7.1.48 | EA81_RS01965 | -
rxn00707_c0: ITP:cytidine 5'-phosphotransferase | ITP + Cytidine <-> CMP + H+ + IDP | cytosol | 2.7.1.48 | EA81_RS01965 | -
rxn01706_c0: dUTP:cytidine 5'-phosphotransferase | dUTP + Cytidine <-> CMP + H+ + dUDP | cytosol | 2.7.1.48 | EA81_RS01965 | -
rxn01678_c0: ATP:dUDP phosphotransferase | ATP + dUDP <-> ADP + dUTP | cytosol | 2.7.4.6 | EA81_RS03120 | -
rxn01519_c0: dUTP nucleotidohydrolase | H2O + dUTP -> PPi + 2 H+ + dUMP | cytosol | 3.6.1.19, 3.6.1.23 | EA81_RS12695 | -
rxn01517_c0: ATP:dUMP phosphotransferase | ATP + H+ + dUMP <-> ADP + dUDP | cytosol | 2.7.4.4, 2.7.4.9 | EA81_RS10035 | -
rxn01521_c0: 2'-Deoxyuridine 5'-monophosphate phosphohydrolase | H2O + dUMP -> Phosphate + Deoxyuridine | cytosol | 3.1.3.5 | EA81_RS12790 | -
rxn01518_c0: ATP:deoxyuridine 5'-phosphotransferase | ATP + Deoxyuridine -> ADP + H+ + dUMP | cytosol | 2.7.1.21 | EA81_RS09050 | -
rxn01520_c0: 5,10-Methylenetetrahydrofolate:dUMP C-methyltransferase | 5-10-Methylenetetrahydrofolate + dUMP -> dTMP + Dihydrofolate | cytosol | 2.1.1.45 | EA81_RS05890 | -
rxn01145_c0: Thymidylate 5'-phosphohydrolase | H2O + dTMP -> Phosphate + Thymidine | cytosol | 3.1.3.35, 3.1.3.5 | EA81_RS12790 | -
rxn01146_c0: thymidine:phosphate deoxy-alpha-D-ribosyltransferase | Phosphate + Thymidine <-> Thymine + deoxyribose-1-phosphate | cytosol | 2.4.2.4, 2.4.2.2 | EA81_RS13105 | -
rxn01799_c0: deoxyuridine:orthophosphate 2-deoxy-D-ribosyltransferase | Phosphate + Deoxyuridine <-> Uracil + deoxyribose-1-phosphate | cytosol | 2.4.2.3, 2.4.2.4, 2.4.2.23, 2.4.2.1 | (EA81_RS13150 and EA81_RS13155) or EA81_RS13105 | -
rxn00711_c0: UMP:diphosphate phospho-alpha-D-ribosyltransferase | Uracil + PRPP -> PPi + H+ + UMP | cytosol | 2.4.2.9 | EA81_RS09025 and EA81_RS06565 | -
rxn00797_c0: Uridine ribohydrolase | H2O + Uridine <-> Uracil + D-Ribose | cytosol | 3.2.2.3, 3.2.2.8 | EA81_RS07240 | -
rxn01366_c0: Uridine:phosphate alpha-D-ribosyltransferase | Phosphate + Uridine <-> Uracil + Ribose 1-phosphate | cytosol | 2.4.2.3, 2.4.2.2 | EA81_RS13105 | -
rxn01648_c0: Cytidine:orthophosphate alpha-D-ribosyltransferase | Phosphate + Cytidine <-> Cytosine + Ribose 1-phosphate | cytosol | 2.4.2.2 | EA81_RS13105 | -
rxn00717_c0: Cytosine aminohydrolase | H2O + H+ + Cytosine -> NH3 + Uracil | cytosol | 3.5.4.1 | EA81_RS00500 and EA81_RS00450 and EA81_RS03350 and EA81_RS03345 | -
rxn01541_c0: Cytidine ribohydrolase | H2O + Cytidine <-> D-Ribose + Cytosine | cytosol | 3.2.2.3, 3.2.2.8 | EA81_RS07240 | -
rxn01143_c0: ATP:thymidine 5'-phosphotransferase | ATP + Thymidine -> ADP + H+ + dTMP | cytosol | 2.7.1.21 | EA81_RS09050 | -
rxn01513_c0: ATP:dTMP phosphotransferase | ATP + H+ + dTMP <-> ADP + dTDP | cytosol | 2.7.4.12, 2.7.4.9, 2.7.4.13 | EA81_RS10035 | -
rxn01512_c0: ATP:dTDP phosphotransferase | ATP + dTDP <-> ADP + TTP | cytosol | 2.7.4.6 | EA81_RS03120 | -
rxn01515_c0: dTTP:cytidine 5'-phosphotransferase | TTP + Cytidine -> CMP + H+ + dTDP | cytosol | 2.7.1.48 | EA81_RS01965 | -
rxn01510_c0: dGTP:cytidine 5'-phosphotransferase | dGTP + Cytidine <-> CMP + H+ + dGDP | cytosol | 2.7.1.48 | EA81_RS01965 | -
rxn00712_c0: UTP:uridine 5'-phosphotransferase | UTP + Uridine -> UDP + H+ + UMP | cytosol | 2.7.1.48 | EA81_RS01965 | -
rxn00713_c0: GTP:uridine 5'-phosphotransferase | GTP + Uridine -> GDP + H+ + UMP | cytosol | 2.7.1.48 | EA81_RS01965 | -
rxn00709_c0: ATP:uridine 5'-phosphotransferase | ATP + Uridine -> ADP + H+ + UMP | cytosol | 2.7.1.48 | EA81_RS01965 | -
rxn01128_c0: dATP:cytidine 5'-phosphotransferase | dATP + Cytidine <-> CMP + H+ + dADP | cytosol | 2.7.1.48 | EA81_RS01965 | -
rxn05289_c0: NADPH:oxidized-thioredoxin oxidoreductase | NADPH + H+ + trdox <-> NADP + trdrd | cytosol | 1.8.1.9, 1.6.4.5 | EA81_RS05045 and EA81_RS10470 | -
rxn05235_c0: 2'-Deoxyuridine 5'-triphosphate:oxydized-thioredoxin 2'-oxidoreductase | CTP + trdrd -> H2O + dCTP + trdox | cytosol | 1.17.4.2 | EA81_RS09975 | -
rxn05236_c0: 2'-Deoxyuridine 5'-triphosphate:oxydized-thioredoxin 2'-oxidoreductase | UTP + trdrd -> H2O + dUTP + trdox | cytosol | 1.17.4.2 | EA81_RS09975 | -
rxn06075_c0: 2'-Deoxyuridine 5'-diphosphate:oxidized-thioredoxin 2'-oxidoreductase | UDP + trdrd -> H2O + dUDP + trdox | cytosol | 1.17.4.1 | EA81_RS00905 and EA81_RS05470 and EA81_RS00910 and EA81_RS00915 | -
rxn00409_c0: ATP:CDP phosphotransferase | ATP + CDP <-> ADP + CTP | cytosol | 2.7.4.6 | EA81_RS03120 | -
rxn00107_c0: ATP:2'-deoxy-5-hydroxymethylcytidine-5'-diphosphate phosphotransferase | ATP + 2'-Deoxy-5-hydroxymethylcytidine-5'-diphosphate -> ADP + 2'-Deoxy-5-hydroxymethylcytidine-5'-triphosphate | cytosol | 2.7.4.6 | EA81_RS03120 | -
rxn01218_c0: 2'-Deoxycytidine 5'-monophosphate phosphohydrolase | H2O + dCMP -> Phosphate + Deoxycytidine | cytosol | 3.1.3.5, 3.1.3.- | EA81_RS12790 | -
rxn01800_c0: Deoxycytidine aminohydrolase | H2O + H+ + Deoxycytidine -> NH3 + Deoxyuridine | cytosol | 3.5.4.5, 3.5.4.14 | EA81_RS13115 | -
rxn01217_c0: dCMP aminohydrolase | H2O + H+ + dCMP -> NH3 + dUMP | cytosol | 3.5.4.12 | EA81_RS08715 | -
rxn01465_c0: (S)-Dihydroorotate amidohydrolase | H2O + S-Dihydroorotate <-> H+ + N-Carbamoyl-L-aspartate | cytosol | 3.5.2.3 | EA81_RS06550 | -
rxn02762_c0: 2',3'-Cyclic CMP 3'-nucleotidohydrolase | H2O + 2',3'-Cyclic CMP -> H+ + 3'-CMP | cytosol | 3.1.4.16 | EA81_RS12790 and EA81_RS10485 | -
rxn00363_c0: Cytidine-5'-monophosphate phosphohydrolase | H2O + CMP -> Phosphate + Cytidine | cytosol | 3.1.3.5, 3.1.3.91 | EA81_RS12790 | -
rxn00369_c0: GTP:cytidine 5'-phosphotransferase | GTP + Cytidine -> GDP + CMP + H+ | cytosol | 2.7.1.48, 2.7.1.- | EA81_RS01965 | -
rxn00365_c0: ATP:cytidine 5'-phosphotransferase | ATP + Cytidine -> ADP + CMP + H+ | cytosol | 2.7.1.48, 2.7.1.-, 2.7.1.213 | EA81_RS01965 | -
rxn00368_c0: UTP:cytidine 5'-phosphotransferase | UTP + Cytidine -> UDP + CMP + H+ | cytosol | 2.7.1.48 | EA81_RS01965 | -
rxn01368_c0: Cytidine aminohydrolase | H2O + H+ + Cytidine -> NH3 + Uridine | cytosol | 3.5.4.5 | EA81_RS13115 | -
rxn02522_c0: 2',3'-Cyclic UMP 3'-nucleotidohydrolase | H2O + 2',3'-Cyclic UMP -> H+ + 3'-UMP | cytosol | 3.1.4.16 | EA81_RS12790 and EA81_RS10485 | -
rxn01025_c0: 5-Methylcytosine aminohydrolase | H2O + H+ + 5-Methylcytosine -> NH3 + Thymine | cytosol | 3.5.4.1 | EA81_RS00500 and EA81_RS00450 and EA81_RS03350 and EA81_RS03345 | -
rxn00414_c0: hydrogen-carbonate:L-glutamine amido-ligase (ADP-forming, carbamate-phosphorylating) | H2O + 2 ATP + L-Glutamine + H2CO3 -> 2 ADP + Phosphate + L-Glutamate + 2 H+ + Carbamoylphosphate | cytosol | 6.3.5.5 | EA81_RS06545 and EA81_RS06540 | -
rxn01018_c0: Carbamoyl-phosphate:L-aspartate carbamoyltransferase | L-Aspartate + Carbamoylphosphate -> Phosphate + H+ + N-Carbamoyl-L-aspartate | cytosol | 2.1.3.2 | EA81_RS06555 | -
rxn01361_c0: (S)-dihydroorotate:NAD+ oxidoreductase | NAD + S-Dihydroorotate <-> NADH + H+ + Orotate | cytosol | 1.3.3.2, 1.3.1.14 | EA81_RS06535 or EA81_RS06530 | -
rxn01362_c0: Orotidine-5'-phosphate:diphosphate phospho-alpha-D-ribosyl-transferase | PRPP + Orotate -> PPi + H+ + Orotidylic acid | cytosol | 2.4.2.10 | EA81_RS06520 | -
rxn00710_c0: orotidine-5'-phosphate carboxy-lyase (UMP-forming) | H+ + Orotidylic acid -> CO2 + UMP | cytosol | 4.1.1.23 | EA81_RS06525 | -
rxn00117_c0: ATP:UDP phosphotransferase | ATP + UDP <-> ADP + UTP | cytosol | 2.7.4.6 | EA81_RS03120 | -
rxn00412_c0: UTP:L-glutamine amido-ligase (ADP-forming) | H2O + ATP + L-Glutamine + UTP -> ADP + Phosphate + L-Glutamate + CTP + 2 H+ | cytosol | 6.3.4.2 | EA81_RS04040 | -
rxn00410_c0: UTP:ammonia ligase(ADP-forming) | ATP + NH3 + UTP -> ADP + Phosphate + CTP + 2 H+ | cytosol | 6.3.4.2 | EA81_RS04040 | -

Genes: EA81_RS05745, EA81_RS03120, EA81_RS01965, EA81_RS12790, EA81_RS09975, EA81_RS06525, EA81_RS00500, EA81_RS00450, EA81_RS03350, EA81_RS03345, EA81_RS08715, EA81_RS06520, EA81_RS06550, EA81_RS10485, EA81_RS13105, EA81_RS09050, EA81_RS09025, EA81_RS06565, EA81_RS07240, EA81_RS04040, EA81_RS06555, EA81_RS06545, EA81_RS06540, EA81_RS06535, EA81_RS06530, EA81_RS10035, EA81_RS13115, EA81_RS00905, EA81_RS05470, EA81_RS00910, EA81_RS00915, EA81_RS08465, EA81_RS13150, EA81_RS13155, EA81_RS12695, EA81_RS05045, EA81_RS10470, EA81_RS05890